A KEGG organism pathway
Organism: Synechococcus elongatus PCC 7942 = FACHB-805 (Prokaryotes > Bacteria > Cyanobacteriota > Synechococcus) (part 2 of 6)
Genes are placed on KEGG's reference pathway by orthology. The organism may not use every step.

[Reaction sequence 10]
6. 2-C-Methyl-D-erythritol 2,4-cyclodiphosphate <=> 1-Hydroxy-2-methyl-2-butenyl 4-diphosphate. 2-C-Methyl-D-erythritol 2,4-cyclodiphosphate + 2 Reduced ferredoxin <=> 1-Hydroxy-2-methyl-2-butenyl 4-diphosphate + H2O + 2 Oxidized ferredoxin (R08689, EC 1.17.7.1). Catalysed by (E)-4-hydroxy-3-methylbut-2-enyl-diphosphate synthase: Synpcc7942_0713. Alternatively: 1-Hydroxy-2-methyl-2-butenyl 4-diphosphate + H2O + Oxidized flavodoxin <=> 2-C-Methyl-D-erythritol 2,4-cyclodiphosphate + Reduced flavodoxin (R10859, EC 1.17.7.3). Catalysed by (E)-4-hydroxy-3-methylbut-2-enyl-diphosphate synthase: Synpcc7942_0713.
7. 1-Hydroxy-2-methyl-2-butenyl 4-diphosphate <=> Isopentenyl diphosphate. 1-Hydroxy-2-methyl-2-butenyl 4-diphosphate + 2 Reduced ferredoxin + 2 H+ <=> Isopentenyl diphosphate + 2 Oxidized ferredoxin + H2O (R05884, EC 1.17.7.4). Catalysed by 4-hydroxy-3-methylbut-2-en-1-yl diphosphate reductase: Synpcc7942_0073.
8. Isopentenyl diphosphate <=> Dimethylallyl diphosphate (R01123, EC 5.3.3.2). Catalysed by isopentenyl-diphosphate Delta-isomerase: Synpcc7942_1933.

[Reaction sequence 11]
1. L-Aspartate <=> 4-Phospho-L-aspartate. ATP + L-Aspartate <=> ADP + 4-Phospho-L-aspartate (R00480, EC 2.7.2.4). Catalysed by aspartate kinase: Synpcc7942_1001.
2. 4-Phospho-L-aspartate <=> L-Aspartate 4-semialdehyde. L-Aspartate 4-semialdehyde + Orthophosphate + NADP+ <=> 4-Phospho-L-aspartate + NADPH + H+ (R02291, EC 1.2.1.11). Catalysed by aspartate-semialdehyde dehydrogenase: Synpcc7942_1848.
3. L-Aspartate 4-semialdehyde <=> (2S,4S)-4-Hydroxy-2,3,4,5-tetrahydrodipicolinate. L-Aspartate 4-semialdehyde + Pyruvate <=> (2S,4S)-4-Hydroxy-2,3,4,5-tetrahydrodipicolinate + H2O (R10147, EC 4.3.3.7). Catalysed by 4-hydroxy-tetrahydrodipicolinate synthase: Synpcc7942_1847.
4. (2S,4S)-4-Hydroxy-2,3,4,5-tetrahydrodipicolinate <=> 2,3,4,5-Tetrahydrodipicolinate. 2,3,4,5-Tetrahydrodipicolinate + NAD+ + H2O <=> (2S,4S)-4-Hydroxy-2,3,4,5-tetrahydrodipicolinate + NADH + H+ (R04198, EC 1.17.1.8). Catalysed by 4-hydroxy-tetrahydrodipicolinate reductase: Synpcc7942_2136. Alternatively: 2,3,4,5-Tetrahydrodipicolinate + NADP+ + H2O <=> (2S,4S)-4-Hydroxy-2,3,4,5-tetrahydrodipicolinate + NADPH + H+ (R04199, EC 1.17.1.8). Catalysed by 4-hydroxy-tetrahydrodipicolinate reductase: Synpcc7942_2136.
5. 2,3,4,5-Tetrahydrodipicolinate <=> LL-2,6-Diaminoheptanedioate. LL-2,6-Diaminoheptanedioate + 2-Oxoglutarate <=> 2,3,4,5-Tetrahydrodipicolinate + L-Glutamate + H2O (R07613, EC 2.6.1.83). Catalysed by LL-diaminopimelate aminotransferase: Synpcc7942_0853.
6. LL-2,6-Diaminoheptanedioate <=> meso-2,6-Diaminoheptanedioate (R02735, EC 5.1.1.7). Catalysed by diaminopimelate epimerase: Synpcc7942_1927.
7. meso-2,6-Diaminoheptanedioate <=> L-Lysine. meso-2,6-Diaminoheptanedioate <=> L-Lysine + CO2 (R00451, EC 4.1.1.20). Catalysed by diaminopimelate decarboxylase: Synpcc7942_0262.

[Reaction sequence 12]
1. GTP <=> Formamidopyrimidine nucleoside triphosphate. GTP + H2O <=> Formamidopyrimidine nucleoside triphosphate (R00428, EC 3.5.4.16). Catalysed by GTP cyclohydrolase IA: Synpcc7942_1597.
2. Formamidopyrimidine nucleoside triphosphate <=> 2,5-Diaminopyrimidine nucleoside triphosphate. Formamidopyrimidine nucleoside triphosphate + H2O <=> 2,5-Diaminopyrimidine nucleoside triphosphate + Formate (R05046, EC 3.5.4.16). Catalysed by GTP cyclohydrolase IA: Synpcc7942_1597.
3. 2,5-Diaminopyrimidine nucleoside triphosphate <=> 2,5-Diamino-6-(5'-triphosphoryl-3',4'-trihydroxy-2'-oxopentyl)-amino-4-oxopyrimidine (R05048, EC 3.5.4.16). Catalysed by GTP cyclohydrolase IA: Synpcc7942_1597.
4. 2,5-Diamino-6-(5'-triphosphoryl-3',4'-trihydroxy-2'-oxopentyl)-amino-4-oxopyrimidine <=> 7,8-Dihydroneopterin 3'-triphosphate. 7,8-Dihydroneopterin 3'-triphosphate + H2O <=> 2,5-Diamino-6-(5'-triphosphoryl-3',4'-trihydroxy-2'-oxopentyl)-amino-4-oxopyrimidine (R04639, EC 3.5.4.16). Catalysed by GTP cyclohydrolase IA: Synpcc7942_1597.
5. 7,8-Dihydroneopterin 3'-triphosphate <=> 6-Carboxy-5,6,7,8-tetrahydropterin. 7,8-Dihydroneopterin 3'-triphosphate + H2O <=> 6-Carboxy-5,6,7,8-tetrahydropterin + Acetaldehyde + Triphosphate (R09959, EC 4.1.2.50). Catalysed by 6-pyruvoyltetrahydropterin/6-carboxytetrahydropterin synthase: Synpcc7942_1184, Synpcc7942_1953.
6. 6-Carboxy-5,6,7,8-tetrahydropterin <=> 7-Carboxy-7-carbaguanine. 6-Carboxy-5,6,7,8-tetrahydropterin <=> 7-Carboxy-7-carbaguanine + Ammonia (R10002, EC 4.3.99.3). Catalysed by 7-carboxy-7-deazaguanine synthase: Synpcc7942_1332.
7. 7-Carboxy-7-carbaguanine <=> 7-Cyano-7-carbaguanine. 2 ATP + Ammonia + 7-Carboxy-7-carbaguanine <=> 2 AMP + 2 Diphosphate + 7-Cyano-7-carbaguanine (R09978, EC 6.3.4.20). Catalysed by 7-cyano-7-deazaguanine synthase: Synpcc7942_1333.
8. 7-Cyano-7-carbaguanine <=> 7-Aminomethyl-7-carbaguanine. 7-Aminomethyl-7-carbaguanine + 2 NADP+ <=> 7-Cyano-7-carbaguanine + 2 NADPH + 2 H+ (R07605, EC 1.7.1.13). Catalysed by 7-cyano-7-deazaguanine reductase: Synpcc7942_1844.

[Reaction sequence 13]
1. Oxaloacetate + Acetyl-CoA <=> Citrate. Citrate + CoA <=> Acetyl-CoA + H2O + Oxaloacetate (R00351, EC 2.3.3.1). Catalysed by citrate synthase: Synpcc7942_0612.
2. Citrate <=> Isocitrate. Citrate <=> cis-Aconitate + H2O (R01325, EC 4.2.1.3). Catalysed by aconitate hydratase 2 / 2-methylisocitrate dehydratase: Synpcc7942_0903. Then: Isocitrate <=> cis-Aconitate + H2O (R01900, EC 4.2.1.3). Catalysed by aconitate hydratase 2 / 2-methylisocitrate dehydratase: Synpcc7942_0903. Alternatively: Citrate <=> Isocitrate (R01324, EC 4.2.1.3). Catalysed by aconitate hydratase 2 / 2-methylisocitrate dehydratase: Synpcc7942_0903.
3. Isocitrate <=> 2-Oxoglutarate. Isocitrate + NADP+ <=> Oxalosuccinate + NADPH + H+ (R01899, EC 1.1.1.42). Catalysed by isocitrate dehydrogenase: Synpcc7942_1719. Then: Oxalosuccinate <=> 2-Oxoglutarate + CO2 (R00268, EC 1.1.1.42). Catalysed by isocitrate dehydrogenase: Synpcc7942_1719. Alternatively: Isocitrate + NADP+ <=> 2-Oxoglutarate + CO2 + NADPH + H+ (R00267, EC 1.1.1.42). Catalysed by isocitrate dehydrogenase: Synpcc7942_1719.

[Reaction sequence 14]
1. D-Fructose 6-phosphate <=> D-Glucosamine 6-phosphate. L-Glutamine + D-Fructose 6-phosphate <=> L-Glutamate + D-Glucosamine 6-phosphate (R00768, EC 2.6.1.16). Catalysed by glutamine---fructose-6-phosphate transaminase (isomerizing): Synpcc7942_0534.
2. D-Glucosamine 6-phosphate <=> alpha-D-Glucosamine 1-phosphate. alpha-D-Glucosamine 1-phosphate <=> D-Glucosamine 6-phosphate (R02060, EC 5.4.2.10). Catalysed by phosphoglucosamine mutase: Synpcc7942_2132.
3. alpha-D-Glucosamine 1-phosphate <=> N-Acetyl-alpha-D-glucosamine 1-phosphate. Acetyl-CoA + alpha-D-Glucosamine 1-phosphate <=> CoA + N-Acetyl-alpha-D-glucosamine 1-phosphate (R05332, EC 2.3.1.157). Catalysed by bifunctional UDP-N-acetylglucosamine pyrophosphorylase / glucosamine-1-phosphate N-acetyltransferase: Synpcc7942_0288.
4. N-Acetyl-alpha-D-glucosamine 1-phosphate <=> UDP-N-acetyl-alpha-D-glucosamine. UTP + N-Acetyl-alpha-D-glucosamine 1-phosphate <=> Diphosphate + UDP-N-acetyl-alpha-D-glucosamine (R00416, EC 2.7.7.23). Catalysed by bifunctional UDP-N-acetylglucosamine pyrophosphorylase / glucosamine-1-phosphate N-acetyltransferase: Synpcc7942_0288.
5. UDP-N-acetyl-alpha-D-glucosamine <=> UDP-N-acetyl-3-(1-carboxyvinyl)-D-glucosamine. Phosphoenolpyruvate + UDP-N-acetyl-alpha-D-glucosamine <=> UDP-N-acetyl-3-(1-carboxyvinyl)-D-glucosamine + Orthophosphate (R00660, EC 2.5.1.7). Catalysed by UDP-N-acetylglucosamine 1-carboxyvinyltransferase: Synpcc7942_0715.
6. UDP-N-acetyl-3-(1-carboxyvinyl)-D-glucosamine <=> UDP-N-acetylmuramate. UDP-N-acetylmuramate + NAD+ <=> UDP-N-acetyl-3-(1-carboxyvinyl)-D-glucosamine + NADH + H+ (R03191, EC 1.3.1.98). Catalysed by UDP-N-acetylmuramate dehydrogenase: Synpcc7942_1740. Alternatively: UDP-N-acetylmuramate + NADP+ <=> UDP-N-acetyl-3-(1-carboxyvinyl)-D-glucosamine + NADPH + H+ (R03192, EC 1.3.1.98). Catalysed by UDP-N-acetylmuramate dehydrogenase: Synpcc7942_1740.

[Reaction sequence 15]
1. Chorismate <=> Anthranilate. Chorismate + Ammonia <=> Anthranilate + Pyruvate + H2O (R00985, EC 4.1.3.27). Catalysed by anthranilate synthase component I: Synpcc7942_1003; anthranilate synthase component II: Synpcc7942_0400. Alternatively: Chorismate + L-Glutamine <=> Anthranilate + Pyruvate + L-Glutamate (R00986, EC 4.1.3.27). Catalysed by anthranilate synthase component I: Synpcc7942_1003; anthranilate synthase component II: Synpcc7942_0400.
2. Anthranilate <=> N-(5-Phospho-D-ribosyl)anthranilate. N-(5-Phospho-D-ribosyl)anthranilate + Diphosphate <=> Anthranilate + 5-Phospho-alpha-D-ribose 1-diphosphate (R01073, EC 2.4.2.18). Catalysed by anthranilate phosphoribosyltransferase: Synpcc7942_2123.
3. N-(5-Phospho-D-ribosyl)anthranilate <=> 1-(2-Carboxyphenylamino)-1-deoxy-D-ribulose 5-phosphate (R03509, EC 5.3.1.24). Catalysed by phosphoribosylanthranilate isomerase: Synpcc7942_0408.
4. 1-(2-Carboxyphenylamino)-1-deoxy-D-ribulose 5-phosphate <=> Indoleglycerol phosphate. 1-(2-Carboxyphenylamino)-1-deoxy-D-ribulose 5-phosphate <=> Indoleglycerol phosphate + CO2 + H2O (R03508, EC 4.1.1.48). Catalysed by indole-3-glycerol phosphate synthase: Synpcc7942_1197.
5. Indoleglycerol phosphate <=> L-Tryptophan. L-Serine + Indoleglycerol phosphate <=> L-Tryptophan + D-Glyceraldehyde 3-phosphate + H2O (R02722, EC 4.2.1.20). Catalysed by tryptophan synthase alpha chain: Synpcc7942_0411; tryptophan synthase beta chain: Synpcc7942_2143.

[Reaction sequence 16]
1. L-Aspartate <=> 4-Phospho-L-aspartate. Reaction R00480 (Synpcc7942_1001), as in step 1 of reaction sequence 11.
2. 4-Phospho-L-aspartate <=> L-Aspartate 4-semialdehyde. Reaction R02291 (Synpcc7942_1848), as in step 2 of reaction sequence 11.
3. L-Aspartate 4-semialdehyde <=> L-Homoserine. L-Homoserine + NAD+ <=> L-Aspartate 4-semialdehyde + NADH + H+ (R01773, EC 1.1.1.3). Catalysed by homoserine dehydrogenase: Synpcc7942_2090. Alternatively: L-Homoserine + NADP+ <=> L-Aspartate 4-semialdehyde + NADPH + H+ (R01775, EC 1.1.1.3). Catalysed by homoserine dehydrogenase: Synpcc7942_2090.
4. L-Homoserine <=> O-Phospho-L-homoserine. ATP + L-Homoserine <=> ADP + O-Phospho-L-homoserine (R01771, EC 2.7.1.39). Catalysed by homoserine kinase: Synpcc7942_1440.
5. O-Phospho-L-homoserine <=> L-Threonine. O-Phospho-L-homoserine + H2O <=> L-Threonine + Orthophosphate (R01466, EC 4.2.3.1). Catalysed by threonine synthase: Synpcc7942_1782, Synpcc7942_2612.

[Reaction sequence 17]
1. L-Glutamate <=> N-Acetyl-L-glutamate. Acetyl-CoA + L-Glutamate <=> CoA + N-Acetyl-L-glutamate (R00259, EC 2.3.1.1). Catalysed by glutamate N-acetyltransferase / amino-acid N-acetyltransferase: Synpcc7942_1896.
2. N-Acetyl-L-glutamate <=> N-Acetyl-L-glutamate 5-phosphate. ATP + N-Acetyl-L-glutamate <=> ADP + N-Acetyl-L-glutamate 5-phosphate (R02649, EC 2.7.2.8). Catalysed by acetylglutamate kinase: Synpcc7942_1496.
3. N-Acetyl-L-glutamate 5-phosphate <=> N-Acetyl-L-glutamate 5-semialdehyde. N-Acetyl-L-glutamate 5-semialdehyde + Orthophosphate + NADP+ <=> N-Acetyl-L-glutamate 5-phosphate + NADPH + H+ (R03443, EC 1.2.1.38). Catalysed by N-acetyl-gamma-glutamyl-phosphate reductase: Synpcc7942_1433.
4. N-Acetyl-L-glutamate 5-semialdehyde <=> N-Acetylornithine. N-Acetylornithine + 2-Oxoglutarate <=> N-Acetyl-L-glutamate 5-semialdehyde + L-Glutamate (R02283, EC 2.6.1.11). Catalysed by acetylornithine/N-succinyldiaminopimelate aminotransferase: Synpcc7942_0943.
5. N-Acetylornithine <=> L-Ornithine. N-Acetylornithine + L-Glutamate <=> L-Ornithine + N-Acetyl-L-glutamate (R02282, EC 2.3.1.35). Catalysed by glutamate N-acetyltransferase / amino-acid N-acetyltransferase: Synpcc7942_1896.

[Reaction sequence 18]
1. IMP <=> Xanthosine 5'-phosphate. IMP + NAD+ + H2O <=> Xanthosine 5'-phosphate + NADH + H+ (R01130, EC 1.1.1.205). Catalysed by IMP dehydrogenase: Synpcc7942_1831.
2. Xanthosine 5'-phosphate <=> GMP. ATP + Xanthosine 5'-phosphate + Ammonia <=> AMP + Diphosphate + GMP (R01230, EC 6.3.5.2). Catalysed by GMP synthase (glutamine-hydrolysing): Synpcc7942_0189. Alternatively: ATP + Xanthosine 5'-phosphate + L-Glutamine + H2O <=> AMP + Diphosphate + GMP + L-Glutamate (R01231, EC 6.3.5.2). Catalysed by GMP synthase (glutamine-hydrolysing): Synpcc7942_0189.
3. GMP <=> GDP. ATP + GMP <=> ADP + GDP (R00332, EC 2.7.4.8). Catalysed by guanylate kinase: Synpcc7942_1191.
4. GDP <=> GTP. ATP + GDP <=> ADP + GTP (R00330, EC 2.7.4.6). Catalysed by nucleoside-diphosphate kinase: Synpcc7942_2497.

[Reaction sequence 19]
1. UMP <=> UDP. ATP + UMP <=> ADP + UDP (R00158, EC 2.7.4.22). Catalysed by uridylate kinase: Synpcc7942_0506.
2. UDP <=> UTP. ATP + UDP <=> ADP + UTP (R00156, EC 2.7.4.6). Catalysed by nucleoside-diphosphate kinase: Synpcc7942_2497.
3. UTP <=> CTP. ATP + UTP + Ammonia <=> ADP + Orthophosphate + CTP (R00571, EC 6.3.4.2). Catalysed by CTP synthase: Synpcc7942_1954. Alternatively: ATP + UTP + L-Glutamine + H2O <=> ADP + Orthophosphate + CTP + L-Glutamate (R00573, EC 6.3.4.2). Catalysed by CTP synthase: Synpcc7942_1954.
4. CTP <=> CDP. ATP + CDP <=> ADP + CTP (R00570, EC 2.7.4.6). Catalysed by nucleoside-diphosphate kinase: Synpcc7942_2497.

[Reaction sequence 20]
1. L-Aspartate <=> Iminoaspartate. L-Aspartate + Oxygen <=> Iminoaspartate + Hydrogen peroxide (R00481, EC 1.4.3.16). Catalysed by L-aspartate oxidase: Synpcc7942_1881.
2. Iminoaspartate <=> Quinolinate. Quinolinate + 2 H2O + Orthophosphate <=> Iminoaspartate + Glycerone phosphate (R04292, EC 2.5.1.72). Catalysed by quinolinate synthase: Synpcc7942_1448.
3. Quinolinate <=> Nicotinate D-ribonucleotide. Nicotinate D-ribonucleotide + Diphosphate + CO2 <=> Quinolinate + 5-Phospho-alpha-D-ribose 1-diphosphate (R03348, EC 2.4.2.19). Catalysed by nicotinate-nucleotide pyrophosphorylase (carboxylating): Synpcc7942_0951.
4. Nicotinate D-ribonucleotide <=> Deamino-NAD+. ATP + Nicotinate D-ribonucleotide <=> Diphosphate + Deamino-NAD+ (R03005, EC 2.7.7.1, 2.7.7.18). Catalysed by nicotinate-nucleotide adenylyltransferase: Synpcc7942_0106; bifunctional NMN adenylyltransferase/nudix hydrolase: Synpcc7942_0205.
5. Deamino-NAD+ <=> NAD+. ATP + Deamino-NAD+ + L-Glutamine + H2O <=> AMP + Diphosphate + NAD+ + L-Glutamate (R00257, EC 6.3.5.1). Catalysed by NAD+ synthase (glutamine-hydrolysing): Synpcc7942_0105.

[Reaction sequence 21]
1. Pantothenate <=> D-4'-Phosphopantothenate. ATP + Pantothenate <=> ADP + D-4'-Phosphopantothenate (R03018, EC 2.7.1.33). Catalysed by type III pantothenate kinase: Synpcc7942_1808.
2. D-4'-Phosphopantothenate <=> (R)-4'-Phosphopantothenoyl-L-cysteine. CTP + D-4'-Phosphopantothenate + L-Cysteine <=> CMP + Diphosphate + (R)-4'-Phosphopantothenoyl-L-cysteine (R04231, EC 6.3.2.5). Catalysed by phosphopantothenoylcysteine decarboxylase / phosphopantothenate---cysteine ligase: Synpcc7942_0292.
3. (R)-4'-Phosphopantothenoyl-L-cysteine <=> Pantetheine 4'-phosphate. (R)-4'-Phosphopantothenoyl-L-cysteine <=> Pantetheine 4'-phosphate + CO2 (R03269, EC 4.1.1.36). Catalysed by phosphopantothenoylcysteine decarboxylase / phosphopantothenate---cysteine ligase: Synpcc7942_0292.
4. Pantetheine 4'-phosphate <=> Dephospho-CoA. ATP + Pantetheine 4'-phosphate <=> Diphosphate + Dephospho-CoA (R03035, EC 2.7.7.3). Catalysed by pantetheine-phosphate adenylyltransferase: Synpcc7942_2007.
5. Dephospho-CoA <=> CoA. ATP + Dephospho-CoA <=> ADP + CoA (R00130, EC 2.7.1.24). Catalysed by dephospho-CoA kinase: Synpcc7942_0273.

[Reaction sequence 22]
1. Pimeloyl-[acyl-carrier protein] <=> 8-Amino-7-oxononanoate. Pimeloyl-[acyl-carrier protein] + L-Alanine <=> 8-Amino-7-oxononanoate + Acyl-carrier protein + CO2 (R10124, EC 2.3.1.47). Catalysed by 8-amino-7-oxononanoate synthase: Synpcc7942_0027.
2. New starting compound: Pimeloyl-CoA <=> 8-Amino-7-oxononanoate. Pimeloyl-CoA + L-Alanine <=> 8-Amino-7-oxononanoate + CoA + CO2 (R03210, EC 2.3.1.47). Catalysed by 8-amino-7-oxononanoate synthase: Synpcc7942_0027.
3. 8-Amino-7-oxononanoate <=> 7,8-Diaminononanoate. S-Adenosyl-L-methionine + 8-Amino-7-oxononanoate <=> S-Adenosyl-4-methylthio-2-oxobutanoate + 7,8-Diaminononanoate (R03231, EC 2.6.1.62). Catalysed by adenosylmethionine---8-amino-7-oxononanoate aminotransferase: Synpcc7942_0031.
4. 7,8-Diaminononanoate <=> Dethiobiotin. ATP + 7,8-Diaminononanoate + CO2 <=> ADP + Orthophosphate + Dethiobiotin (R03182, EC 6.3.3.3). Catalysed by dethiobiotin synthetase: Synpcc7942_0030.
5. Dethiobiotin <=> Biotin. Dethiobiotin + Sulfur donor + 2 S-Adenosyl-L-methionine + 2 e- + 2 H+ <=> Biotin + 2 L-Methionine + 2 5'-Deoxyadenosine (R01078, EC 2.8.1.6). Catalysed by biotin synthase: Synpcc7942_0419.

[Reaction sequence 23]
1. D-Fructose 6-phosphate <=> D-Mannose 6-phosphate. D-Mannose 6-phosphate <=> D-Fructose 6-phosphate (R00772, EC 5.3.1.8). Catalysed by mannose-1-phosphate guanylyltransferase / mannose-6-phosphate isomerase: Synpcc7942_1608.
2. D-Mannose 6-phosphate <=> D-Mannose 1-phosphate (R01818, EC 5.4.2.8). Catalysed by mannose-1-phosphate guanylyltransferase / phosphomannomutase: Synpcc7942_0498.
3. D-Mannose 1-phosphate <=> GDP-mannose. GTP + D-Mannose 1-phosphate <=> Diphosphate + GDP-mannose (R00885, EC 2.7.7.13). Catalysed by mannose-1-phosphate guanylyltransferase: Synpcc7942_1973; mannose-1-phosphate guanylyltransferase / mannose-6-phosphate isomerase: Synpcc7942_1608; mannose-1-phosphate guanylyltransferase / phosphomannomutase: Synpcc7942_0498.
4. GDP-mannose <=> GDP-4-dehydro-6-deoxy-D-mannose. GDP-mannose <=> GDP-4-dehydro-6-deoxy-D-mannose + H2O (R00888, EC 4.2.1.47). Catalysed by GDPmannose 4,6-dehydratase: Synpcc7942_1342.
5. GDP-4-dehydro-6-deoxy-D-mannose <=> GDP-4-amino-4,6-dideoxy-alpha-D-mannose. GDP-4-amino-4,6-dideoxy-alpha-D-mannose + 2-Oxoglutarate <=> GDP-4-dehydro-6-deoxy-D-mannose + L-Glutamate (R10460, EC 2.6.1.102). Catalysed by perosamine synthetase: Synpcc7942_0056.

[Reaction sequence 24]
1. IMP <=> N6-(1,2-Dicarboxyethyl)-AMP. GTP + IMP + L-Aspartate <=> GDP + Orthophosphate + N6-(1,2-Dicarboxyethyl)-AMP (R01135, EC 6.3.4.4). Catalysed by adenylosuccinate synthase: Synpcc7942_2409.
2. N6-(1,2-Dicarboxyethyl)-AMP <=> AMP. N6-(1,2-Dicarboxyethyl)-AMP <=> Fumarate + AMP (R01083, EC 4.3.2.2). Catalysed by adenylosuccinate lyase: Synpcc7942_0315.
3. AMP <=> ADP. ATP + AMP <=> 2 ADP (R00127, EC 2.7.4.3). Catalysed by adenylate kinase: Synpcc7942_2213.
4. ADP <=> ATP. ATP + NDP <=> ADP + Nucleoside triphosphate (R00331, EC 2.7.4.6). Catalysed by nucleoside-diphosphate kinase: Synpcc7942_2497.

[Reaction sequence 25]
1. D-Ribulose 5-phosphate <=> D-Arabinose 5-phosphate. D-Arabinose 5-phosphate <=> D-Ribulose 5-phosphate (R01530, EC 5.3.1.13). Catalysed by arabinose-5-phosphate isomerase: Synpcc7942_2291.
2. D-Arabinose 5-phosphate <=> 3-Deoxy-D-manno-octulosonate 8-phosphate. 3-Deoxy-D-manno-octulosonate 8-phosphate + Orthophosphate <=> Phosphoenolpyruvate + D-Arabinose 5-phosphate + H2O (R03254, EC 2.5.1.55). Catalysed by 2-dehydro-3-deoxyphosphooctonate aldolase (KDO 8-P synthase): Synpcc7942_2289.
3. 3-Deoxy-D-manno-octulosonate 8-phosphate <=> 3-Deoxy-D-manno-octulosonate. 3-Deoxy-D-manno-octulosonate 8-phosphate + H2O <=> 3-Deoxy-D-manno-octulosonate + Orthophosphate (R03350, EC 3.1.3.45). Catalysed by 3-deoxy-D-manno-octulosonate 8-phosphate phosphatase (KDO 8-P phosphatase): Synpcc7942_2288.
4. 3-Deoxy-D-manno-octulosonate <=> CMP-3-deoxy-D-manno-octulosonate. CTP + 3-Deoxy-D-manno-octulosonate <=> Diphosphate + CMP-3-deoxy-D-manno-octulosonate (R03351, EC 2.7.7.38). Catalysed by 3-deoxy-manno-octulosonate cytidylyltransferase (CMP-KDO synthetase): Synpcc7942_2290.

[Reaction sequence 26]
1. Sulfate <=> Adenylyl sulfate. ATP + Sulfate <=> Diphosphate + Adenylyl sulfate (R00529, EC 2.7.7.4). Catalysed by sulfate adenylyltransferase: Synpcc7942_0295.
2. Adenylyl sulfate <=> 3'-Phosphoadenylyl sulfate. ATP + Adenylyl sulfate <=> ADP + 3'-Phosphoadenylyl sulfate (R00509, EC 2.7.1.25). Catalysed by adenylylsulfate kinase: Synpcc7942_0939.
3. 3'-Phosphoadenylyl sulfate <=> Sulfite. Thioredoxin + 3'-Phosphoadenylyl sulfate <=> Thioredoxin disulfide + Sulfite + Adenosine 3',5'-bisphosphate (R02021, EC 1.8.4.8). Catalysed by phosphoadenosine phosphosulfate reductase: Synpcc7942_2506.
4. Sulfite <=> Hydrogen sulfide. Hydrogen sulfide + 6 Oxidized ferredoxin + 3 H2O <=> Sulfite + 6 Reduced ferredoxin + 6 H+ (R00859, EC 1.8.7.1). Catalysed by sulfite reductase (ferredoxin): Synpcc7942_0019.

[Reaction sequence 27]
1. Glycine + Lipoylprotein <=> [Protein]-S8-aminomethyldihydrolipoyllysine + CO2 (R03425, EC 1.4.4.2). Catalysed by glycine cleavage system P protein (glycine dehydrogenase): Synpcc7942_2047.
2. [Protein]-S8-aminomethyldihydrolipoyllysine + Tetrahydrofolate <=> Dihydrolipoylprotein + 5,10-Methylenetetrahydrofolate + Ammonia (R04125, EC 2.1.2.10). Catalysed by glycine cleavage system T protein (aminomethyltransferase): Synpcc7942_2308.
3. Dihydrolipoylprotein <=> Lipoylprotein. Dihydrolipoylprotein + NAD+ <=> Lipoylprotein + NADH + H+ (R03815, EC 1.8.1.4). Catalysed by dihydrolipoyl dehydrogenase: Synpcc7942_1198.
4. From the substrate of step 2: Glycine + Tetrahydrofolate <=> Ammonia + 5,10-Methylenetetrahydrofolate. Glycine + Tetrahydrofolate + NAD+ <=> 5,10-Methylenetetrahydrofolate + Ammonia + CO2 + NADH + H+ (R01221, EC 1.4.1.27). Catalysed by glycine cleavage system P protein (glycine dehydrogenase): Synpcc7942_2047; dihydrolipoyl dehydrogenase: Synpcc7942_1198; glycine cleavage system T protein (aminomethyltransferase): Synpcc7942_2308; glycine cleavage system H protein: Synpcc7942_2046.

[Reaction sequence 28]
1. 3-Methyl-2-oxobutanoic acid + Acetyl-CoA <=> alpha-Isopropylmalate. alpha-Isopropylmalate + CoA <=> Acetyl-CoA + 3-Methyl-2-oxobutanoic acid + H2O (R01213, EC 2.3.3.13). Catalysed by 2-isopropylmalate synthase: Synpcc7942_0428, Synpcc7942_1410.
2. alpha-Isopropylmalate => (2R,3S)-3-Isopropylmalate. alpha-Isopropylmalate <=> 2-Isopropylmaleate + H2O (R03968, EC 4.2.1.33). Catalysed by 3-isopropylmalate/(R)-2-methylmalate dehydratase large subunit: Synpcc7942_1898; 3-isopropylmalate/(R)-2-methylmalate dehydratase small subunit: Synpcc7942_2548. Then: (2R,3S)-3-Isopropylmalate <=> 2-Isopropylmaleate + H2O (R04001, EC 4.2.1.33). Catalysed by 3-isopropylmalate/(R)-2-methylmalate dehydratase large subunit: Synpcc7942_1898; 3-isopropylmalate/(R)-2-methylmalate dehydratase small subunit: Synpcc7942_2548.
3. (2R,3S)-3-Isopropylmalate <=> 4-Methyl-2-oxopentanoate. (2R,3S)-3-Isopropylmalate + NAD+ <=> (2S)-2-Isopropyl-3-oxosuccinate + NADH + H+ (R04426, EC 1.1.1.85). Catalysed by 3-isopropylmalate dehydrogenase: Synpcc7942_1505. Then: 4-Methyl-2-oxopentanoate + CO2 <=> (2S)-2-Isopropyl-3-oxosuccinate (R01652). Non-enzymatic.

[Reaction sequence 29 (genes listed for only part of it)]
1. Acetyl-CoA <=> Malonyl-CoA. ATP + Acetyl-CoA + HCO3- <=> ADP + Orthophosphate + Malonyl-CoA (R00742, EC 6.4.1.2). Catalysed by acetyl-CoA carboxylase, biotin carboxylase subunit: Synpcc7942_1379; acetyl-CoA carboxylase carboxyl transferase subunit alpha: Synpcc7942_1595; acetyl-CoA carboxylase carboxyl transferase subunit beta: Synpcc7942_1956; acetyl-CoA carboxylase biotin carboxyl carrier protein: Synpcc7942_2564.
2. Malonyl-CoA <=> Malonyl-[acyl-carrier protein]. Malonyl-CoA + Acyl-carrier protein <=> CoA + Malonyl-[acyl-carrier protein] (R01626, EC 2.3.1.39). Catalysed by [acyl-carrier-protein] S-malonyltransferase: Synpcc7942_1456.
3. From the substrate of step 1: Acetyl-CoA <=> Acetyl-[acyl-carrier protein]. Reaction R01624. No gene is listed for this step.
4. Acetyl-[acyl-carrier protein] + Malonyl-[acyl-carrier protein] <=> Acetoacetyl-[acp]. Reaction R04355 (Synpcc7942_0537), as in step 1 of reaction sequence 1.
- Alternative to steps 3-4: Acetyl-CoA + Malonyl-[acyl-carrier protein] <=> Acetoacetyl-[acp]. Acetyl-CoA + Malonyl-[acyl-carrier protein] <=> Acetoacetyl-[acp] + CoA + CO2 (R10707, EC 2.3.1.180). Catalysed by 3-oxoacyl-[acyl-carrier-protein] synthase III: Synpcc7942_1455.

[Reaction sequence 30]
1. Pyruvate + Thiamin diphosphate => 2-(alpha-Hydroxyethyl)thiamine diphosphate. Pyruvate + Thiamin diphosphate <=> 2-(alpha-Hydroxyethyl)thiamine diphosphate + CO2 (R00014, EC 1.2.4.1, 2.2.1.6). Catalysed by pyruvate dehydrogenase E1 component subunit alpha: Synpcc7942_1944; pyruvate dehydrogenase E1 component subunit beta: Synpcc7942_0143; acetolactate synthase I/II/III large subunit: Synpcc7942_0139; acetolactate synthase I/III small subunit: Synpcc7942_2434.
2. 2-(alpha-Hydroxyethyl)thiamine diphosphate + Enzyme N6-(lipoyl)lysine <=> [Dihydrolipoyllysine-residue acetyltransferase] S-acetyldihydrolipoyllysine + Thiamin diphosphate (R03270, EC 1.2.4.1). Catalysed by pyruvate dehydrogenase E1 component subunit alpha: Synpcc7942_1944; pyruvate dehydrogenase E1 component subunit beta: Synpcc7942_0143.
3. [Dihydrolipoyllysine-residue acetyltransferase] S-acetyldihydrolipoyllysine => Acetyl-CoA + Enzyme N6-(dihydrolipoyl)lysine. Acetyl-CoA + Enzyme N6-(dihydrolipoyl)lysine <=> CoA + [Dihydrolipoyllysine-residue acetyltransferase] S-acetyldihydrolipoyllysine (R02569, EC 2.3.1.12). Catalysed by pyruvate dehydrogenase E2 component (dihydrolipoyllysine-residue acetyltransferase): Synpcc7942_1068.
- Alternative to steps 1-3: Pyruvate <=> Acetyl-CoA. Pyruvate + CoA + NAD+ <=> Acetyl-CoA + CO2 + NADH + H+ (R00209, EC 1.2.1.104). Catalysed by pyruvate dehydrogenase E1 component subunit alpha: Synpcc7942_1944; pyruvate dehydrogenase E1 component subunit beta: Synpcc7942_0143; dihydrolipoyl dehydrogenase: Synpcc7942_1198; pyruvate dehydrogenase E2 component (dihydrolipoyllysine-residue acetyltransferase): Synpcc7942_1068. Alternatively: 2 Reduced ferredoxin + Acetyl-CoA + CO2 + 2 H+ <=> 2 Oxidized ferredoxin + Pyruvate + CoA (R01196, EC 1.2.7.1). Catalysed by pyruvate-ferredoxin/flavodoxin oxidoreductase: Synpcc7942_2384. Alternatively: Pyruvate + CoA + Oxidized flavodoxin <=> Acetyl-CoA + CO2 + Reduced flavodoxin (R10866, EC 1.2.8.1). Catalysed by pyruvate-ferredoxin/flavodoxin oxidoreductase: Synpcc7942_2384.
4. Enzyme N6-(dihydrolipoyl)lysine <=> Enzyme N6-(lipoyl)lysine. Enzyme N6-(dihydrolipoyl)lysine + NAD+ <=> Enzyme N6-(lipoyl)lysine + NADH + H+ (R07618, EC 1.8.1.4). Catalysed by dihydrolipoyl dehydrogenase: Synpcc7942_1198.

[Reaction sequence 31]
1. D-Glucose 1-phosphate <=> dTDP-glucose. dTTP + D-Glucose 1-phosphate <=> Diphosphate + dTDP-glucose (R02328, EC 2.7.7.24). Catalysed by glucose-1-phosphate thymidylyltransferase: Synpcc7942_2101.
2. dTDP-glucose <=> dTDP-4-oxo-6-deoxy-D-glucose. dTDP-glucose <=> dTDP-4-oxo-6-deoxy-D-glucose + H2O (R06513, EC 4.2.1.46). Catalysed by dTDP-glucose 4,6-dehydratase: Synpcc7942_2100.
3. dTDP-4-oxo-6-deoxy-D-glucose <=> dTDP-4-dehydro-beta-L-rhamnose (R06514, EC 5.1.3.13). Catalysed by dTDP-4-dehydrorhamnose 3,5-epimerase: Synpcc7942_0058, Synpcc7942_2098.
4. dTDP-4-dehydro-beta-L-rhamnose <=> dTDP-L-rhamnose. dTDP-L-rhamnose + NADP+ <=> dTDP-4-dehydro-beta-L-rhamnose + NADPH + H+ (R02777, EC 1.1.1.133). Catalysed by dTDP-4-dehydrorhamnose reductase: Synpcc7942_2099.

[Reaction sequence 32]
1. Octanoyl-[acp] <=> [Lipoyl-carrier protein E2]-N6-octanoyl-L-lysine. Octanoyl-[acp] + Lipoyl-carrier protein E2 <=> [Lipoyl-carrier protein E2]-N6-octanoyl-L-lysine + Acyl-carrier protein (R12427, EC 2.3.1.181). Catalysed by lipoyl(octanoyl) transferase: Synpcc7942_2353.
2. [Lipoyl-carrier protein E2]-N6-octanoyl-L-lysine <=> Enzyme N6-(dihydrolipoyl)lysine. [Lipoyl-carrier protein E2]-N6-octanoyl-L-lysine + [Fe-S] cluster scaffold protein carrying a [4Fe-4S]2+ cluster + 2 S-Adenosyl-L-methionine + 2 Reduced [2Fe-2S] ferredoxin + 8 H+ <=> Enzyme N6-(dihydrolipoyl)lysine + [Fe-S] cluster scaffold protein + 2 Hydrogen sulfide + 4 Fe2+ + 2 L-Methionine + 2 5'-Deoxyadenosine + 2 Oxidized [2Fe-2S] ferredoxin (R12423, EC 2.8.1.8). Catalysed by lipoyl synthase: Synpcc7942_0542, Synpcc7942_1507.
3. From the substrate of step 1: Octanoyl-[acp] <=> [Glycine cleavage system H]-N6-octanoyl-L-lysine. Octanoyl-[acp] + Glycine cleavage system H <=> [Glycine cleavage system H]-N6-octanoyl-L-lysine + Acyl-carrier protein (R12428, EC 2.3.1.181). Catalysed by lipoyl(octanoyl) transferase: Synpcc7942_2353.
4. [Glycine cleavage system H]-N6-octanoyl-L-lysine <=> Dihydrolipoylprotein. [Glycine cleavage system H]-N6-octanoyl-L-lysine + [Fe-S] cluster scaffold protein carrying a [4Fe-4S]2+ cluster + 2 S-Adenosyl-L-methionine + 2 Reduced [2Fe-2S] ferredoxin + 8 H+ <=> Dihydrolipoylprotein + [Fe-S] cluster scaffold protein + 2 Hydrogen sulfide + 4 Fe2+ + 2 L-Methionine + 2 5'-Deoxyadenosine + 2 Oxidized [2Fe-2S] ferredoxin (R12424, EC 2.8.1.8). Catalysed by lipoyl synthase: Synpcc7942_0542, Synpcc7942_1507.

[Reaction sequence 33]
1. Lycopene <=> gamma-Carotene (R05341, EC 5.5.1.19). Catalysed by lycopene beta-cyclase: Synpcc7942_2062; lycopene cyclase CruP: Synpcc7942_0652.
2. gamma-Carotene <=> beta-Carotene (R03824, EC 5.5.1.19). Catalysed by lycopene beta-cyclase: Synpcc7942_2062; lycopene cyclase CruP: Synpcc7942_0652.
3. beta-Carotene => beta-Cryptoxanthin. beta-Carotene + 2 Reduced ferredoxin + H+ + Oxygen <=> beta-Cryptoxanthin + 2 Oxidized ferredoxin + H2O (R07558, EC 1.14.13.-). Catalysed by beta-carotene hydroxylase: Synpcc7942_2439.
4. beta-Cryptoxanthin => Zeaxanthin. beta-Cryptoxanthin + 2 Reduced ferredoxin + H+ + Oxygen <=> Zeaxanthin + 2 Oxidized ferredoxin + H2O (R07559, EC 1.14.13.-). Catalysed by beta-carotene hydroxylase: Synpcc7942_2439.

[Reaction sequence 34]
1. Dimethylallyl diphosphate + Isopentenyl diphosphate <=> Geranyl diphosphate. Dimethylallyl diphosphate + Isopentenyl diphosphate <=> Diphosphate + Geranyl diphosphate (R01658, EC 2.5.1.1). Catalysed by geranylgeranyl diphosphate synthase, type II: Synpcc7942_0776.
2. Geranyl diphosphate + Isopentenyl diphosphate <=> trans,trans-Farnesyl diphosphate. Geranyl diphosphate + Isopentenyl diphosphate <=> Diphosphate + trans,trans-Farnesyl diphosphate (R02003, EC 2.5.1.10). Catalysed by geranylgeranyl diphosphate synthase, type II: Synpcc7942_0776.
3. trans,trans-Farnesyl diphosphate + Isopentenyl diphosphate <=> Geranylgeranyl diphosphate. trans,trans-Farnesyl diphosphate + Isopentenyl diphosphate <=> Diphosphate + Geranylgeranyl diphosphate (R02061, EC 2.5.1.29). Catalysed by geranylgeranyl diphosphate synthase, type II: Synpcc7942_0776.

[Reaction sequence 35]
1. L-Glutamate <=> L-Glutamyl 5-phosphate. ATP + L-Glutamate <=> ADP + L-Glutamyl 5-phosphate (R00239, EC 2.7.2.11). Catalysed by glutamate 5-kinase: Synpcc7942_2197.
2. L-Glutamyl 5-phosphate <=> L-Glutamate 5-semialdehyde. L-Glutamate 5-semialdehyde + Orthophosphate + NADP+ <=> L-Glutamyl 5-phosphate + NADPH + H+ (R03313, EC 1.2.1.41). Catalysed by glutamate-5-semialdehyde dehydrogenase: Synpcc7942_2243, Synpcc7942_2265.
3. L-Glutamate 5-semialdehyde <=> (S)-1-Pyrroline-5-carboxylate. L-Glutamate 5-semialdehyde <=> (S)-1-Pyrroline-5-carboxylate + H2O (R03314). Non-enzymatic.
4. (S)-1-Pyrroline-5-carboxylate <=> L-Proline. L-Proline + NADP+ <=> (S)-1-Pyrroline-5-carboxylate + NADPH + H+ (R01251, EC 1.5.1.2). Catalysed by pyrroline-5-carboxylate reductase: Synpcc7942_2058.

[Reaction sequence 36]
1. Carbamoyl phosphate + L-Ornithine <=> L-Citrulline. Carbamoyl phosphate + L-Ornithine <=> Orthophosphate + L-Citrulline (R01398, EC 2.1.3.3). Catalysed by ornithine carbamoyltransferase: Synpcc7942_2514.
2. L-Citrulline + L-Aspartate <=> N-(L-Arginino)succinate. ATP + L-Citrulline + L-Aspartate <=> AMP + Diphosphate + N-(L-Arginino)succinate (R01954, EC 6.3.4.5). Catalysed by argininosuccinate synthase: Synpcc7942_0009.
3. N-(L-Arginino)succinate <=> L-Arginine + Fumarate. N-(L-Arginino)succinate <=> Fumarate + L-Arginine (R01086, EC 4.3.2.1). Catalysed by argininosuccinate lyase: Synpcc7942_2475.

[Reaction sequence 37 (genes listed for only part of it)]
1. D-Glucose 1-phosphate <=> UDP-glucose. Reaction R00289. No gene is listed for this step.
2. UDP-glucose <=> Amylose. Reaction R00292. No gene is listed for this step.
3. From the substrate of step 1: D-Glucose 1-phosphate <=> ADP-glucose. ATP + D-Glucose 1-phosphate <=> Diphosphate + ADP-glucose (R00948, EC 2.7.7.27). Catalysed by glucose-1-phosphate adenylyltransferase: Synpcc7942_0603.

The pathway described above: Metabolic pathways - Synechococcus elongatus PCC 7942 = FACHB-805
KEGG pathway syf01100
